Path2Models BMID000000140995: Lysine biosynthesis
Organism: Caldicellulosiruptor bescii (strain ATCC BAA-1888 / DSM 6725 / Z-1320)
16 reactions and 21 genes.
The model assigns no subsystems; reactions are grouped by the KEGG pathway of their KEGG reaction, so a group may be only a fragment of its pathway. Arrows are two-way because the pipeline did not curate directions.

1. ATP:L-aspartate 4-phosphotransferase, EC 2.7.2.4
   ATP + L-aspartate(1-) <-> 4-phosphonato-L-aspartic acid(2-) + ADP  (intracellular)
   Genes: ATHE_RS09840 [Athe_1961] or MetaCyc_GH8H_2000_MONOMER
   KEGG R00480

2. L-Aspartate-4-semialdehyde:NADP+ oxidoreductase (phosphorylating), EC 1.2.1.11
   H(+) + 4-phosphonato-L-aspartic acid(2-) + NADPH <-> L-aspartate 4-semialdehyde + NADP(+) + phosphate  (intracellular)
   Genes: ATHE_RS05680 [Athe_1135] or MetaCyc_GH8H_1154_MONOMER
   KEGG R02291

3. L-Homoserine:NAD+ oxidoreductase, EC 1.1.1.3
   H(+) + NADH(2-) + L-aspartate 4-semialdehyde <-> L-homoserine zwitterion + NAD(+)  (intracellular)
   Genes: ATHE_RS09830 [Athe_1959]
   KEGG R01773

4. L-homoserine:NADP+ oxidoreductase, EC 1.1.1.3
   H(+) + L-aspartate 4-semialdehyde + NADPH <-> L-homoserine zwitterion + NADP(+)  (intracellular)
   Genes: ATHE_RS09830 [Athe_1959] or MetaCyc_GH8H_1998_MONOMER
   KEGG R01775

5. 2,3,4,5-Tetrahydrodipicolinate:NADP+ oxidoreductase, EC 1.3.1.26
   H(+) + NADPH + (S)-2,3-dihydrodipicolinate <-> (S)-2,3,4,5-tetrahydrodipicolinate(2-) + NADP(+)  (intracellular)
   Genes: dapB [Athe_1133]
   KEGG R04199

6. LL-2,6-diaminoheptanedioate:2-oxoglutarate aminotransferase, EC 2.6.1.83
   H(+) + H2O + (S)-2,3,4,5-tetrahydrodipicolinate(2-) + L-glutamate <-> 2-oxoglutarate + (2S,6S)-2,6-diaminopimelic acid dizwitterion  (intracellular)
   Genes: ATHE_RS02705 [Athe_0546]
   KEGG R07613

7. N-Succinyl-LL-2,6-diaminoheptanedioate amidohydrolase, EC 3.5.1.18
   succinate(2-) + (2S,6S)-2,6-diaminopimelic acid dizwitterion <-> N-(3-carboxylatopropionyl)-LL-2,6-diaminopimelate(2-) + H2O  (intracellular)
   Genes: pepV [Athe_0431]
   KEGG R02734

8. N-Succinyl-L-2,6-diaminoheptanedioate:2-oxoglutarate amino-transferase, EC 2.6.1.17
   L-2-succinylamino-6-oxoheptanedioate(3-) + L-glutamate <-> N-(3-carboxylatopropionyl)-LL-2,6-diaminopimelate(2-) + 2-oxoglutarate  (intracellular)
   Genes: ATHE_RS09235 [Athe_1837]
   KEGG R04475

9. LL-2,6-Diaminoheptanedioate 2-epimerase, EC 5.1.1.7
   (2S,6S)-2,6-diaminopimelic acid dizwitterion <-> meso-2,6-diaminopimelic acid dizwitterion  (intracellular)
   Genes: dapF [Athe_2115] or MetaCyc_GH8H_2158_MONOMER
   KEGG R02735

10. meso-2,6-diaminoheptanedioate carboxy-lyase (L-lysine-forming), EC 4.1.1.20
   H(+) + meso-2,6-diaminopimelic acid dizwitterion <-> CO(2) + L-lysinium(1+)  (intracellular)
   Genes: lysA [Athe_0790] or MetaCyc_GH8H_807_MONOMER
   KEGG R00451

11. UDP-N-acetylmuramoyl-L-alanyl-D-glutamate:(L)-meso-2,6-diaminoheptanedioate gamma-ligase (ADP-forming), EC 6.3.2.13
   H(+) + UDP-N-acetylmuramoyl-L-alanyl-D-gamma-glutamyl-meso-2,6-diaminoheptanedioate(4-) + ADP + phosphate <-> ATP + meso-2,6-diaminopimelic acid dizwitterion + UDP-N-acetylmuramoyl-L-alanyl-D-glutamate(4-)  (intracellular)
   Genes: ATHE_RS03870 [Athe_0773] or MetaCyc_GH8H_790_MONOMER
   KEGG R02788

12. 2,3,4,5-Tetrahydrodipicolinate:NAD+ oxidoreductase, EC 1.3.1.26
   H(+) + NADH(2-) + (S)-2,3-dihydrodipicolinate <-> (S)-2,3,4,5-tetrahydrodipicolinate(2-) + NAD(+)  (intracellular)
   Genes: dapB [Athe_1133]
   KEGG R04198

13. R04336, EC 3.5.99.-
   H(+) + H2O + (S)-2,3,4,5-tetrahydrodipicolinate(2-) <-> (S)-2-amino-6-oxopimelate  (intracellular)
   KEGG R04336

14. L-aspartate-4-semialdehyde hydro-lyase [adding pyruvate and cyclizing; (2S,4S)-4-hydroxy-2,3,4,5-tetrahydrodipicolinate-forming], EC 4.3.3.-, 4.3.3.7
   pyruvate + L-aspartate 4-semialdehyde <-> H(+) + H2O + (4S)-4-hydroxy-2,3,4,5-tetrahydro-(2S)-dipicolinate  (intracellular)
   Genes: dapA [Athe_1134] or MetaCyc_GH8H_1153_MONOMER
   KEGG R10147

15. UDP-N-acetylmuramoyl-L-alanyl-D-glutamyl-meso-2,6-diaminoheptanedioate:D-alanyl-D-alanine ligase(ADP-forming), EC 6.3.2.10, 6.3.2.15
   H(+) + UDP-N-acetylmuramoyl-L-alanyl-D-glutamyl-6-carboxy-L-lysyl-D-alanyl-D-alanine + ADP + phosphate <-> UDP-N-acetylmuramoyl-L-alanyl-D-gamma-glutamyl-meso-2,6-diaminoheptanedioate(4-) + ATP + D-alanyl-D-alanine  (intracellular)
   Genes: ATHE_RS03875 [Athe_0774] or MetaCyc_GH8H_791_MONOMER
   KEGG R04617

16. 2-Hydroxybutane-1,2,4-tricarboxylate hydro-lyase, EC 4.2.1.114, 4.2.1.36, 4.2.1.79
   H2O + but-1-ene-1,2,4-tricarboxylate <-> (2R)-homocitrate  (intracellular)
   Genes: ATHE_RS02590 [Athe_0524]
   KEGG R03444